PHAs Metabolism in an organism or community that the file does not name
Subsystem of 4E07 (sirno/niche_expansion_data), a genome-scale metabolic model of an organism or community that the file does not name. It holds 14 reactions and 3 genes.
The model file names no subsystems; reactions are grouped by the subsystem or pathway that their identifiers have in BiGG, VMH, KEGG or MetaCyc, so a group may be only a fragment of its pathway.

- Coenzyme A + C10:0-Medium-chain length Polyhydroxyalkanoate. → (R)-Hydroxydecanoyl-CoA + Medium-chain length Polyhydroxyalkanoate growing. in the cytosol. DPHAPC100, encoded by SEED_fig_1060_8_peg_3318.
- (R)-Hydroxydecanoyl-CoA + Medium-chain length Polyhydroxyalkanoate growing. → Coenzyme A + C10:0-Medium-chain length Polyhydroxyalkanoate. in the cytosol. PHAPC100, encoded by SEED_fig_1060_8_peg_2469 or SEED_fig_1060_8_peg_3317.
- (R)-3-Hydroxydodecanoyl-CoA + Medium-chain length Polyhydroxyalkanoate growing. → Coenzyme A + C12:0-Medium-chain length Polyhydroxyalkanoate. in the cytosol. PHAPC120, encoded by SEED_fig_1060_8_peg_2469 or SEED_fig_1060_8_peg_3317.
- Coenzyme A + C12:0-Medium-chain length Polyhydroxyalkanoate. → (R)-3-Hydroxydodecanoyl-CoA + Medium-chain length Polyhydroxyalkanoate growing. in the cytosol. DPHAPC120, encoded by SEED_fig_1060_8_peg_3318.
- (R)-Hydroxydodecanoyl-5-en-CoA + Medium-chain length Polyhydroxyalkanoate growing. → Coenzyme A + C12:1-Medium-chain length Polyhydroxyalkanoate. in the cytosol. PHAPC121, encoded by SEED_fig_1060_8_peg_2469 or SEED_fig_1060_8_peg_3317.
- Coenzyme A + C12:1-Medium-chain length Polyhydroxyalkanoate. → (R)-Hydroxydodecanoyl-5-en-CoA + Medium-chain length Polyhydroxyalkanoate growing. in the cytosol. DPHAPC121, encoded by SEED_fig_1060_8_peg_3318.
- (R)-3-hydroxytetradecanoyl-coa + Medium-chain length Polyhydroxyalkanoate growing. → Coenzyme A + C14:0-Medium-chain length Polyhydroxyalkanoate. in the cytosol. PHAPC140, encoded by SEED_fig_1060_8_peg_2469 or SEED_fig_1060_8_peg_3317.
- Coenzyme A + C14:0-Medium-chain length Polyhydroxyalkanoate. → (R)-3-hydroxytetradecanoyl-coa + Medium-chain length Polyhydroxyalkanoate growing. in the cytosol. DPHAPC140, encoded by SEED_fig_1060_8_peg_3318.
- (R)-3-hydroxy-cis-myristol-7-eoyl-CoA + Medium-chain length Polyhydroxyalkanoate growing. → Coenzyme A + C14:1-Medium-chain length Polyhydroxyalkanoate. in the cytosol. PHAPC141, encoded by SEED_fig_1060_8_peg_2469 or SEED_fig_1060_8_peg_3317.
- Coenzyme A + C14:1-Medium-chain length Polyhydroxyalkanoate. → (R)-3-hydroxy-cis-myristol-7-eoyl-CoA + Medium-chain length Polyhydroxyalkanoate growing. in the cytosol. DPHAPC141, encoded by SEED_fig_1060_8_peg_3318.
- (R)-Hydroxyhexanoyl-CoA + Medium-chain length Polyhydroxyalkanoate growing. → Coenzyme A + C6:0-Medium-chain length Polyhydroxyalkanoate in the cytosol. PHAPC60, encoded by SEED_fig_1060_8_peg_2469 or SEED_fig_1060_8_peg_3317.
- Coenzyme A + C6:0-Medium-chain length Polyhydroxyalkanoate → (R)-Hydroxyhexanoyl-CoA + Medium-chain length Polyhydroxyalkanoate growing. in the cytosol. DPHAPC60, encoded by SEED_fig_1060_8_peg_3318.
- (R)-Hydroxyoctanoyl-CoA + Medium-chain length Polyhydroxyalkanoate growing. → Coenzyme A + C8:0-Medium-chain length Polyhydroxyalkanoate. in the cytosol. PHAPC80, encoded by SEED_fig_1060_8_peg_2469 or SEED_fig_1060_8_peg_3317.
- Coenzyme A + C8:0-Medium-chain length Polyhydroxyalkanoate. → (R)-Hydroxyoctanoyl-CoA + Medium-chain length Polyhydroxyalkanoate growing. in the cytosol. DPHAPC80, encoded by SEED_fig_1060_8_peg_3318.